One subsystem of KBase model GCF_001514455.1, a genome-scale metabolic model of Serratia fonticola: 16 reactions and 20 genes.
The model file names no subsystems; reactions are grouped by the subsystem or pathway that their identifiers have in BiGG, VMH, KEGG or MetaCyc, so a group may be only a fragment of its pathway.

1. L-Tyrosine:2-oxoglutarate aminotransferase, EC 2.6.1.1, 2.6.1.5, 2.6.1.57
   2-Oxoglutarate + L-Tyrosine <=> L-Glutamate + p-hydroxyphenylpyruvate  (cytosol)
   Genes: (AV650_RS11745 and AV650_RS13370 and AV650_RS21760) or (AV650_RS27555 and AV650_RS00725) or AV650_RS12800

2. chorismate pyruvate-lyase (4-hydroxybenzoate-forming), EC 4.1.3.40
   Chorismate => Pyruvate + 4-Hydroxybenzoate  (cytosol)
   Genes: AV650_RS00805 and AV650_RS27635

3. all-trans-octaprenyl-diphosphate:4-hydroxybenzoate 3-octaprenyltransferase, EC 2.5.1.-, 2.5.1.39
   4-Hydroxybenzoate + Farnesylfarnesylgeraniol => PPi + H+ + 3-Octaprenyl-4-hydroxybenzoate  (cytosol)

4. 3-octaprenyl-4-hydroxybenzoate carboxy-lyase, EC 4.1.1.-
   H+ + 3-Octaprenyl-4-hydroxybenzoate => CO2 + 2-Octaprenylphenol  (cytosol)
   Genes: AV650_RS01235 or AV650_RS21660

5. rxn03394, EC 1.14.13.-
   NADPH + O2 + H+ + 2-Octaprenylphenol => H2O + NADP + 2-Octaprenyl-6-hydroxyphenol  (cytosol)
   Genes: AV650_RS01275

6. S-adenosyl-L-methionine:3-(all-trans-octaprenyl)benzene-1,2-diol 2-O-methyltransferase, EC 2.1.1.222
   S-Adenosyl-L-methionine + 2-Octaprenyl-6-hydroxyphenol <=> S-Adenosyl-homocysteine + H+ + 2-Octaprenyl-6-methoxyphenol  (cytosol)
   Genes: AV650_RS21090

7. 3-demethylubiquinone-9 3-o-methyltransferase, EC 2.1.1.64
   S-Adenosyl-L-methionine + 2-Octaprenyl-3-methyl-5-hydroxy-6-methoxy-1,4-benzoquinone <=> S-Adenosyl-homocysteine + H+ + Ubiquinone-8  (cytosol)
   Genes: AV650_RS21090

8. Chorismate hydroxymutase, EC 5.4.4.2, 5.4.99.6
   Chorismate <=> Isochorismate  (cytosol)
   Genes: AV650_RS21200 or AV650_RS22545 or AV650_RS21200

9. 2-succinyl-5-enolpyruvyl-6-hydroxy-3-cyclohexene-1-carboxylate synthase, EC 2.2.1.9
   2-Oxoglutarate + H+ + Isochorismate => CO2 + 2-Succinyl-5-enolpyruvyl-6-hydroxy-3-cyclohexene-1-carboxylate  (cytosol)
   Genes: AV650_RS21195

10. 2-succinyl-6-hydroxy-2,4-cyclohexadiene-1-carboxylate synthase, EC 4.2.99.20
   2-Succinyl-5-enolpyruvyl-6-hydroxy-3-cyclohexene-1-carboxylate => Pyruvate + SHCHC  (cytosol)
   Genes: AV650_RS21190

11. (1R,6R)-6-hydroxy-2-succinylcyclohexa-2,4-diene-1-carboxylate hydrolyase (2-succinylbenzoate-forming), EC 4.2.1.113
   SHCHC => H2O + Succinylbenzoate  (cytosol)
   Genes: AV650_RS21180

12. O-Succinylbenzoate:CoA ligase (AMP-forming), EC 6.2.1.26
   ATP + CoA + Succinylbenzoate => PPi + AMP + H+ + Succinylbenzoyl-CoA  (cytosol)
   Genes: AV650_RS21175

13. O-Succinylbenzoyl-CoA 1,4-dihydroxy-2-naphthoate-lyase, EC 4.1.3.36
   Succinylbenzoyl-CoA => CoA + 1-4-Dihydroxy-2-naphthoate  (cytosol)
   Genes: AV650_RS21185

14. 4-(2-carboxyphenyl)-4-oxobutanoyl-CoA dehydratase (cyclizing), EC 4.1.3.36
   H+ + Succinylbenzoyl-CoA => H2O + 1,4-Dihydroxy-2-naphthoyl-CoA  (cytosol)
   Genes: AV650_RS21185

15. rxn03397_c0, EC 2.1.1.201
   S-Adenosyl-L-methionine + 2-Octaprenyl-6-methoxy-1,4-benzoquinone => S-Adenosyl-homocysteine + H+ + 2-Octaprenyl-3-methyl-6-methoxy-1,4-benzoquinone  (cytosol)

16. 2-Octaprenyl-3-methyl-6-methoxy-1,4-benzoquinone ,NADPH2:oxygen oxidoreductase, EC 1.14.13.-
   NADPH + O2 + H+ + 2-Octaprenyl-3-methyl-6-methoxy-1,4-benzoquinone => H2O + NADP + 2-Octaprenyl-3-methyl-5-hydroxy-6-methoxy-1,4-benzoquinone  (cytosol)
   Genes: AV650_RS10930

Genes: AV650_RS21185, AV650_RS21090, AV650_RS21190, AV650_RS11745, AV650_RS13370, AV650_RS21760, AV650_RS27555, AV650_RS00725, AV650_RS12800, AV650_RS00805, AV650_RS27635, AV650_RS10930, AV650_RS01235, AV650_RS21660, AV650_RS21195, AV650_RS01275, AV650_RS21175, AV650_RS21200, AV650_RS22545, AV650_RS21180

Subsystem: Ubiquinone and other terpenoid-quinone biosynthesis